One subsystem of 1196159.3 (emmamglass/PATHGENN), a genome-scale metabolic model of Listeria monocytogenes serotype 4b str. 81-0558: 6 reactions and 6 genes.
The model file names no subsystems; reactions are grouped by the subsystem or pathway that their identifiers have in BiGG, VMH, KEGG or MetaCyc, so a group may be only a fragment of its pathway.
Gene identifiers with a prefix, such as lmf:LMOf2365_1588, appear to be sequence matches in KEGG and can belong to other species.

- NADP + Isocitrate → NADPH + CO2 + 2-Oxoglutarate in the cytosol. Isocitrate Dehydrogenase (Nadp+) (EC 1.1.1.42), encoded by lmf:LMOf2365_1588.
- R-S-Cysteinylglycine + H2O ⇌ R-S-Alanine + Glycine in the cytosol. Cytosol Aminopeptidase (EC 3.4.11.1, 3.4.11.2, 3.4.11.23), encoded by sele:ADJ74_08020.
- Cys-Gly + H2O ⇌ Glycine + L-Cysteine in the cytosol. L-cysteinylglycine dipeptidase (EC 3.4.11.1, 3.4.11.2, 3.4.11.23), encoded by sele:ADJ74_08020.
- ATP + L-Glutamate + L-Cysteine → gamma-Glutamylcysteine + ADP + Phosphate + H+ in the cytosol. Gamma-Glutamylcysteine Synthetase (EC 6.3.2.2), encoded by lmf:LMOf2365_2760.
- Oxidized glutathione + NADPH + H+ ⇌ NADP + 2 GSH in the cytosol. Glutathione Reductase (Nadph) (EC 1.6.4.2, 1.8.1.7), encoded by lmf:LMOf2365_0928 or lmf:LMOf2365_1452.
- H2O2 + 2 GSH → 2 H2O + Oxidized glutathione in the cytosol. GLUTATHIONE PEROXIDASE 6 (EC 1.11.1.9), encoded by lmf:LMOf2365_1004.

Genes: lmf:LMOf2365_2760, lmf:LMOf2365_0928, lmf:LMOf2365_1452, lmf:LMOf2365_1588, sele:ADJ74_08020, lmf:LMOf2365_1004

Subsystem: Glutathione metabolism